# Glycolysis / Gluconeogenesis - Pontibacillus sp. ALD_SL1
KEGG pathway pona00010
Organism: Pontibacillus sp. ALD_SL1 (Prokaryotes > Bacteria > Bacilli > Pontibacillus)
Derived from the reference map by orthology, which does not show that the pathway is active here.
Only part of this genome's gene assignments is listed here.
Class: Metabolism > Carbohydrate metabolism

Glycolysis (Embden-Meyerhof pathway), glucose => pyruvate (module M00001, complete in this genome)
1. alpha-D-Glucose => alpha-D-Glucose 6-phosphate. Reaction R01786 or R02189 or R09085.
2. alpha-D-Glucose 6-phosphate <=> D-Fructose 6-phosphate (R13199, EC 5.3.1.9). Catalysed by glucose-6-phosphate isomerase: IMZ31_15110.
3. D-Fructose 6-phosphate => D-Fructose 1,6-bisphosphate. ATP + D-Fructose 6-phosphate <=> ADP + D-Fructose 1,6-bisphosphate (R00756, EC 2.7.1.11). Catalysed by 6-phosphofructokinase 1: pfkA (IMZ31_14145).
4. D-Fructose 1,6-bisphosphate <=> Glycerone phosphate + D-Glyceraldehyde 3-phosphate (R01068, EC 4.1.2.13). Catalysed by fructose-bisphosphate aldolase, class II: fba (IMZ31_17655).
5. Glycerone phosphate <=> D-Glyceraldehyde 3-phosphate. Reaction R01015.
6. D-Glyceraldehyde 3-phosphate <=> 3-Phospho-D-glyceroyl phosphate. D-Glyceraldehyde 3-phosphate + Orthophosphate + NAD+ <=> 3-Phospho-D-glyceroyl phosphate + NADH + H+ (R01061, EC 1.2.1.12, 1.2.1.59). Catalysed by glyceraldehyde 3-phosphate dehydrogenase (phosphorylating): gap (IMZ31_15905); glyceraldehyde-3-phosphate dehydrogenase (NAD(P)+) (phosphorylating): IMZ31_14060. Alternatively: D-Glyceraldehyde 3-phosphate + Orthophosphate + NADP+ <=> 3-Phospho-D-glyceroyl phosphate + NADPH + H+ (R01063, EC 1.2.1.59). Catalysed by glyceraldehyde-3-phosphate dehydrogenase (NAD(P)+) (phosphorylating): IMZ31_14060.
7. 3-Phospho-D-glyceroyl phosphate <=> 3-Phospho-D-glycerate. Reaction R01512.
8. 3-Phospho-D-glycerate <=> 2-Phospho-D-glycerate. 2-Phospho-D-glycerate <=> 3-Phospho-D-glycerate (R01518, EC 5.4.2.12). Catalysed by 2,3-bisphosphoglycerate-independent phosphoglycerate mutase: IMZ31_15890.
9. 2-Phospho-D-glycerate <=> Phosphoenolpyruvate. 2-Phospho-D-glycerate <=> Phosphoenolpyruvate + H2O (R00658, EC 4.2.1.11). Catalysed by enolase 1/2/3: eno (IMZ31_15885).
10. Phosphoenolpyruvate => Pyruvate. ATP + Pyruvate <=> ADP + Phosphoenolpyruvate (R00200, EC 2.7.1.40). Catalysed by pyruvate kinase: pyk (IMZ31_14140).

Gluconeogenesis, oxaloacetate => fructose-6P (module M00003, complete in this genome)
1. Oxaloacetate => Phosphoenolpyruvate. ATP + Oxaloacetate <=> ADP + Phosphoenolpyruvate + CO2 (R00341, EC 4.1.1.49). Catalysed by phosphoenolpyruvate carboxykinase (ATP): pckA (IMZ31_14725).
2. Phosphoenolpyruvate <=> 2-Phospho-D-glycerate. Reaction R00658 (eno), as in step 9 of module M00001.
3. 2-Phospho-D-glycerate <=> 3-Phospho-D-glycerate. Reaction R01518 (IMZ31_15890), as in step 8 of module M00001.
4. 3-Phospho-D-glycerate <=> 3-Phospho-D-glyceroyl phosphate. Reaction R01512.
5. 3-Phospho-D-glyceroyl phosphate <=> D-Glyceraldehyde 3-phosphate. Reaction R01061 (gap, IMZ31_14060), as in step 6 of module M00001. Alternatively: Reaction R01063 (IMZ31_14060), as in step 6 of module M00001.
6. D-Glyceraldehyde 3-phosphate <=> Glycerone phosphate. Reaction R01015.
7. Glycerone phosphate + D-Glyceraldehyde 3-phosphate <=> D-Fructose 1,6-bisphosphate. Reaction R01068 (fba), as in step 4 of module M00001.
8. D-Fructose 1,6-bisphosphate => D-Fructose 6-phosphate. D-Fructose 1,6-bisphosphate + H2O <=> D-Fructose 6-phosphate + Orthophosphate (R00762, EC 3.1.3.11). Catalysed by fructose-1,6-bisphosphatase II: glpX (IMZ31_15290), glpX (IMZ31_17640).

Further reactions
  Pyruvate + Thiamin diphosphate => 2-(alpha-Hydroxyethyl)thiamine diphosphate. Pyruvate + Thiamin diphosphate <=> 2-(alpha-Hydroxyethyl)thiamine diphosphate + CO2 (R00014, EC 1.2.4.1). Catalysed by pyruvate dehydrogenase E1 component subunit alpha: pdhA (IMZ31_07690).
  2-(alpha-Hydroxyethyl)thiamine diphosphate + Enzyme N6-(lipoyl)lysine <=> [Dihydrolipoyllysine-residue acetyltransferase] S-acetyldihydrolipoyllysine + Thiamin diphosphate (R03270, EC 1.2.4.1). Catalysed by pyruvate dehydrogenase E1 component subunit alpha: pdhA.
  Enzyme N6-(dihydrolipoyl)lysine <=> Enzyme N6-(lipoyl)lysine. Enzyme N6-(dihydrolipoyl)lysine + NAD+ <=> Enzyme N6-(lipoyl)lysine + NADH + H+ (R07618, EC 1.8.1.4). Catalysed by dihydrolipoyl dehydrogenase: lpdA (IMZ31_07705), lpdA (IMZ31_12390).
  alpha-D-Glucose 6-phosphate <=> beta-D-Glucose 6-phosphate (R02739, EC 5.3.1.9). Catalysed by glucose-6-phosphate isomerase: IMZ31_15110.
  alpha-D-Glucose 6-phosphate <=> beta-D-Fructose 6-phosphate (R02740, EC 5.3.1.9). Catalysed by glucose-6-phosphate isomerase: IMZ31_15110.
  (S)-Lactate <=> Pyruvate. (S)-Lactate + NAD+ <=> Pyruvate + NADH + H+ (R00703, EC 1.1.1.27). Catalysed by L-lactate dehydrogenase: IMZ31_12765.
  Ethanol <=> Acetaldehyde. Ethanol + NAD+ <=> Acetaldehyde + NADH + H+ (R00754, EC 1.1.1.1). Catalysed by acetaldehyde dehydrogenase / alcohol dehydrogenase: adhE (IMZ31_01700); alcohol dehydrogenase, propanol-preferring: adhP (IMZ31_12225).
  D-Glucose => alpha-D-Glucose 6-phosphate. Protein N(pi)-phospho-L-histidine + D-Glucose <=> Protein histidine + alpha-D-Glucose 6-phosphate (R02738, EC 2.7.1.199). Catalysed by sugar PTS system EIIA component: IMZ31_02350; glucose PTS system EIICBA or EIICB component: IMZ31_02810.
  Salicin => Salicin 6-phosphate. Protein N(pi)-phospho-L-histidine + Salicin <=> Protein histidine + Salicin 6-phosphate (R04394, EC 2.7.1.-). Catalysed by sugar PTS system EIIA component: IMZ31_02350.
  Arbutin => Arbutin 6-phosphate. Protein N(pi)-phospho-L-histidine + Arbutin <=> Protein histidine + Arbutin 6-phosphate (R05132, EC 2.7.1.-). Catalysed by sugar PTS system EIIA component: IMZ31_02350.

Modules complete in this genome
  Glycolysis, core module involving three-carbon compounds (M00002)
  Gluconeogenesis, oxaloacetate => fructose-6P (M00003)
  Glycolysis (Embden-Meyerhof pathway), glucose => pyruvate (M00001)
